AGORA2 Yersinia enterocolitica subsp palearctica Y11: Pyrimidine synthesis
Organism: Yersinia enterocolitica subsp palearctica Y11
23 reactions and 18 genes.

1. Carbamoyl-Phosphate Synthase (Glutamine-Hydrolysing), EC 6.3.5.5
   2 ATP + L-glutamine + Water + Bicarbonate → 2 ADP + Carbamoyl phosphate + L-glutamate + 2 proton + hydrogenphosphate  (cytosol)
   Genes: 930944.6.3833_4.peg or 930944.6.3834_1.peg
   Rhea 18636; KEGG R00575; MetaNetX MNXR96485

2. aspartate carbamoyltransferase, EC 2.1.3.2
   L-aspartate + Carbamoyl phosphate → N-Carbamoyl-L-aspartate + proton + hydrogenphosphate  (cytosol)
   Genes: 930944.6.2642_5.peg
   Rhea 20016; KEGG R01397; MetaNetX MNXR96080

3. Dihydroorotase, EC 3.5.2.3
   (S)-dihydroorotate + Water ⇌ N-Carbamoyl-L-aspartate + proton  (cytosol)
   Genes: 930944.6.515_6.peg
   Rhea 24299; KEGG R01993; MetaNetX MNXR97428

4. CTP Synthase (Glutamine), EC 6.3.4.2
   ATP + L-glutamine + Water + UTP → ADP + CTP + L-glutamate + 2 proton + hydrogenphosphate  (cytosol)
   Genes: 930944.6.3960_19.peg
   Rhea 26429; KEGG R00573; MetaNetX MNXR96945

5. dihydoorotic acid dehydrogenase (quinone8), EC 1.3.5.2
   (S)-dihydroorotate + Ubiquinone-8 → Orotate + Ubiquinol-8  (cytosol)
   Genes: 930944.6.447_12.peg
   MetaNetX MNXR68704

6. Orotidine-5-phosphate pyrophosphate phosphoribosyltransferase, EC 2.4.2.10
   Orotate + 5-Phospho-alpha-D-ribose 1-diphosphate → Orotidine 5-phosphate + Diphosphate  (cytosol)
   Genes: 930944.6.2890_13.peg
   MetaNetX MNXR69599

7. Orotidine-5-Phosphate Decarboxylase, EC 4.1.1.23
   proton + Orotidine 5-phosphate → Carbon dioxide + UMP  (cytosol)
   Genes: 930944.6.1038_14.peg
   Rhea 11599; KEGG R00965; MetaNetX MNXR102190

8. dihydroorotic acid (menaquinone-8), EC 1.3.5.2
   (S)-dihydroorotate + Menaquinone 8 → Menaquinol 8 + Orotate  (cytosol)
   Genes: 930944.6.447_12.peg
   MetaNetX MNXR26702

9. Uridine Kinase (ATP:Uridine), EC 2.7.1.213, 2.7.1.48
   ATP + Uridine → ADP + proton + UMP  (cytosol)
   Genes: udk or udk
   KEGG R00964; MetaNetX MNXR105162

10. cytidine kinase (dCTP:Cytidine), EC 2.7.1.48
   Cytidine + dCTP → CMP + dCDP + proton  (cytosol)
   Genes: udk
   MetaNetX MNXR73903

11. cytidine kinase (dUTP:Cytidine), EC 2.7.1.48
   Cytidine + dUTP → CMP + dUDP + proton  (cytosol)
   Genes: udk
   MetaNetX MNXR73904

12. cytidine kinase (dATP:Cytidine), EC 2.7.1.48
   Cytidine + dATP → CMP + dADP + proton  (cytosol)
   Genes: udk
   MetaNetX MNXR59265

13. cytidine kinase (dGTP:Cytidine), EC 2.7.1.48
   Cytidine + dGTP → CMP + dGDP + proton  (cytosol)
   Genes: udk
   MetaNetX MNXR73843

14. cytidine kinase (dTTP:Cytidine), EC 2.7.1.48
   Cytidine + dTTP → CMP + dTDP + proton  (cytosol)
   Genes: udk
   MetaNetX MNXR73844

15. uridine kinase (GTP:Uridine), EC 2.7.1.48
   GTP + Uridine → GDP + proton + UMP  (cytosol)
   Genes: udk or udk
   KEGG R00968; MetaNetX MNXR105163

16. uridine kinase (ITP:Uridine), EC 2.7.1.48
   ITP(3-) + Uridine → proton + IDP(3-) + UMP  (cytosol)
   Genes: udk or udk
   KEGG R00970; MetaNetX MNXR105164

17. uridine kinase (UTP:Uridine), EC 2.7.1.48
   Uridine + UTP → proton + UDP + UMP  (cytosol)
   Genes: udk
   MetaNetX MNXR73712

18. uridine kinase (dCTP:Uridine), EC 2.7.1.48
   dCTP + Uridine → dCDP + proton + UMP  (cytosol)
   Genes: udk
   MetaNetX MNXR73895

19. uridine kinase (dUTP:Uridine), EC 2.7.1.48
   dUTP + Uridine → dUDP + proton + UMP  (cytosol)
   Genes: udk
   MetaNetX MNXR73896

20. uridine kinase (dATP:Uridine), EC 2.7.1.48
   dATP + Uridine → dADP + proton + UMP  (cytosol)
   Genes: udk
   MetaNetX MNXR59266

21. uridine kinase (dGTP:Uridine), EC 2.7.1.48
   dGTP + Uridine → dGDP + proton + UMP  (cytosol)
   Genes: udk
   MetaNetX MNXR73814

22. uridine kinase (dTTP:Uridine), EC 2.7.1.48
   dTTP + Uridine → dTDP + proton + UMP  (cytosol)
   Genes: udk
   MetaNetX MNXR73845

23. yUMP synthetase, EC 4.2.1.70
   alpha-D-Ribose 5-phosphate + uracil ⇌ Water + Pseudouridine 5-phosphate  (cytosol)
   Genes: (truA and truB) or (rsuA and rluC and (rluA or Y11_RS07110) and rluB and rluE and rluD)
   MetaNetX MNXR70083

Genes: 930944.6.2642_5.peg, 930944.6.3833_4.peg, 930944.6.3834_1.peg, 930944.6.3960_19.peg, 930944.6.447_12.peg, 930944.6.515_6.peg, 930944.6.1038_14.peg, 930944.6.2890_13.peg, udk, truA, truB, rsuA, rluC, rluA, Y11_RS07110, rluB, rluE, rluD